MCF7_ecModel (SysBioChalmers/EnzymeConstrained_humanModels): Vitamin E metabolism
Organism: Homo sapiens
25 reactions and 32 genes.

1. HMR_6434
   9-carboxy-alpha-tocotrienol + ATP + CoA + 3 H+ + H2O + NAD+ + O2 → 7-carboxy-alpha-tocotrienol + AMP + H2O2 + NADH + PPi + propanoyl-CoA  (mitochondria)

2. (arm) (arm_HMR_6435)
   7-carboxy-alpha-tocotrienol + ATP + CoA + 3 H+ + H2O + NAD+ + O2 → pmet_HMR_6435  (mitochondria)
   Genes: ACAA1 or HSD17B10 or HADHA or ACOX3 or ACOT7 or ACOT8 or DECR1 or ACOT2 or ECHS1 or SLC27A1 or HSD17B4 or HADHB or HADH or SLC27A2 or SLC27A3 or AASDH or ACOX1 or ACSF2 or SLC27A4 or ACAA2 or ECI1 or ACSF3 or ACOT4 or ACOT1 or ECI2 or AMACR or DECR2

3. HMR_6447
   13-carboxy-gamma-tocotrienol + ATP + CoA + 3 H+ + H2O + NAD+ + O2 → 11-carboxy-gamma-tocotrienol + AMP + H2O2 + NADH + PPi + propanoyl-CoA  (mitochondria)

4. (arm) (arm_HMR_6448)
   11-carboxy-gamma-tocotrienol + ATP + CoA + H+ + H2O + NAD+ + O2 → pmet_HMR_6448  (mitochondria)
   Genes: ACAA1 or HSD17B10 or HADHA or ACOX3 or ACOT7 or ACOT8 or DECR1 or ACOT2 or ECHS1 or SLC27A1 or HSD17B4 or HADHB or HADH or SLC27A2 or SLC27A3 or AASDH or ACOX1 or ACSF2 or SLC27A4 or ACAA2 or ECI1 or ACSF3 or ACOT4 or ACOT1 or ECI2 or AMACR or DECR2

5. HMR_6470
   13-carboxy-gamma-tocopherol + ATP + CoA + H+ + H2O + NAD+ + O2 → 11-carboxy-gamma-chromanol + AMP + H2O2 + NADH + PPi + propanoyl-CoA  (mitochondria)

6. (arm) (arm_HMR_6471)
   11-carboxy-gamma-chromanol + ATP + CoA + H+ + H2O + NAD+ + O2 → pmet_HMR_6471  (mitochondria)
   Genes: ACAA1 or HSD17B10 or HADHA or ACOX3 or ACOT7 or ACOT8 or ACOT2 or ECHS1 or SLC27A1 or HSD17B4 or HADHB or HADH or SLC27A2 or SLC27A3 or AASDH or ACOX1 or ACSF2 or SLC27A4 or ACAA2 or ACSF3 or ACOT4 or ACOT1 or AMACR

7. (arm) (arm_HMR_6426)
   alpha-tocotrienol + H+ + NADPH + O2 → pmet_HMR_6426  (cytosol)
   Genes: CYP4F11 or CYP4F22

8. (arm) (arm_HMR_6428)
   13-hydroxy-alpha-tocotrienol + NADPH + O2 → pmet_HMR_6428  (cytosol)
   Genes: CYP4F11 or CYP4F22

9. (arm) (arm_HMR_6432)
   13-carboxy-alpha-tocotrienol + ATP + CoA + 3 H+ + H2O + NAD+ + O2 → pmet_HMR_6432  (mitochondria)
   Genes: ACAA1 or HSD17B10 or HADHA or ACOX3 or ACOT7 or ACOT8 or ACOT2 or ECHS1 or SLC27A1 or HSD17B4 or HADHB or HADH or SLC27A2 or SLC27A3 or AASDH or ACOX1 or ACSF2 or SLC27A4 or ACAA2 or ACSF3 or ACOT4 or ACOT1 or AMACR

10. (arm) (arm_HMR_6433)
   11-carboxy-alpha-tocotrienol + ATP + CoA + H+ + H2O + NAD+ + O2 → pmet_HMR_6433  (mitochondria)
   Genes: ACAA1 or HSD17B10 or HADHA or ACOX3 or ACOT7 or ACOT8 or DECR1 or ACOT2 or ECHS1 or SLC27A1 or HSD17B4 or HADHB or HADH or SLC27A2 or SLC27A3 or AASDH or ACOX1 or ACSF2 or SLC27A4 or ACAA2 or ECI1 or ACSF3 or ACOT4 or ACOT1 or ECI2 or AMACR or DECR2

11. (arm) (arm_HMR_6436)
   5-carboxy-alpha-chromanol + ATP + CoA + H+ + H2O + NAD+ + O2 → pmet_HMR_6436  (mitochondria)
   Genes: ACAA1 or HSD17B10 or HADHA or ACOX3 or ACOT7 or ACOT8 or ACOT2 or ECHS1 or SLC27A1 or HSD17B4 or HADHB or HADH or SLC27A2 or SLC27A3 or AASDH or ACOX1 or ACSF2 or SLC27A4 or ACAA2 or ACSF3 or ACOT4 or ACOT1 or AMACR

12. (arm) (arm_HMR_6441)
   gamma-tocotrienol + H+ + NADPH + O2 → pmet_HMR_6441  (cytosol)
   Genes: CYP4F11 or CYP4F22

13. (arm) (arm_HMR_6443)
   13-hydroxy-gamma-tocotrienol + NADPH + O2 → pmet_HMR_6443  (cytosol)
   Genes: CYP4F11 or CYP4F22

14. (arm) (arm_HMR_6450)
   9-carboxy-gamma-tocotrienol + ATP + CoA + 3 H+ + H2O + NAD+ + O2 → pmet_HMR_6450  (mitochondria)
   Genes: ACAA1 or HSD17B10 or HADHA or ACOX3 or ACOT7 or ACOT8 or ACOT2 or ECHS1 or SLC27A1 or HSD17B4 or HADHB or HADH or SLC27A2 or SLC27A3 or AASDH or ACOX1 or ACSF2 or SLC27A4 or ACAA2 or ACSF3 or ACOT4 or ACOT1 or AMACR

15. (arm) (arm_HMR_6451)
   7-carboxy-gamma-tocotrienol + ATP + CoA + 3 H+ + H2O + NAD+ + O2 → pmet_HMR_6451  (mitochondria)
   Genes: ACAA1 or HSD17B10 or HADHA or ACOX3 or ACOT7 or ACOT8 or DECR1 or ACOT2 or ECHS1 or SLC27A1 or HSD17B4 or HADHB or HADH or SLC27A2 or SLC27A3 or AASDH or ACOX1 or ACSF2 or SLC27A4 or ACAA2 or ECI1 or ACSF3 or ACOT4 or ACOT1 or ECI2 or AMACR or DECR2

16. (arm) (arm_HMR_6453)
   5-carboxy-gamma-chromanol + ATP + CoA + H+ + H2O + NAD+ + O2 → pmet_HMR_6453  (mitochondria)
   Genes: ACAA1 or HSD17B10 or HADHA or ACOX3 or ACOT7 or ACOT8 or ACOT2 or ECHS1 or SLC27A1 or HSD17B4 or HADHB or HADH or SLC27A2 or SLC27A3 or AASDH or ACOX1 or ACSF2 or SLC27A4 or ACAA2 or ACSF3 or ACOT4 or ACOT1 or AMACR

17. (arm) (arm_HMR_6464)
   gamma-tocopherol + H+ + NADPH + O2 → pmet_HMR_6464  (cytosol)
   Genes: CYP4F11 or CYP4F22

18. (arm) (arm_HMR_6466)
   13-hydroxy-gamma-tocopherol + NADPH + O2 → pmet_HMR_6466  (cytosol)
   Genes: CYP4F11 or CYP4F22

19. (arm) (arm_HMR_6472)
   9-carboxy-gamma-chromanol + ATP + CoA + H+ + H2O + NAD+ + O2 → pmet_HMR_6472  (mitochondria)
   Genes: ACAA1 or HSD17B10 or HADHA or ACOX3 or ACOT7 or ACOT8 or ACOT2 or ECHS1 or SLC27A1 or HSD17B4 or HADHB or HADH or SLC27A2 or SLC27A3 or AASDH or ACOX1 or ACSF2 or SLC27A4 or ACAA2 or ACSF3 or ACOT4 or ACOT1 or AMACR

20. (arm) (arm_HMR_6473)
   7-carboxy-gamma-chromanol + ATP + CoA + H+ + H2O + NAD+ + O2 → pmet_HMR_6473  (mitochondria)
   Genes: ACAA1 or HSD17B10 or HADHA or ACOX3 or ACOT7 or ACOT8 or ACOT2 or ECHS1 or SLC27A1 or HSD17B4 or HADHB or HADH or SLC27A2 or SLC27A3 or AASDH or ACOX1 or ACSF2 or SLC27A4 or ACAA2 or ACSF3 or ACOT4 or ACOT1 or AMACR

21. (No1) (HMR_6496No1)
   alpha-CEHC-glucuronide [cytosol] + H2O [cytosol] + 1.00644e-06 prot_P08236 [extracellular] → 3-carboxy-alpha-chromanol [cytosol] + glucuronate [cytosol]
   Genes: GUSB

22. (arm) (arm_HMR_6495)
   3-carboxy-alpha-chromanol + UDP-glucuronate → pmet_HMR_6495  (cytosol)
   Genes: UGT2B15 or UGT2B17

23. (reversible) (No1) (HMR_6492_REVNo1)
   gamma-carboxyethyl-hydroxychroman [cytosol] + glucuronate [cytosol] + 1.00644e-06 prot_P08236 [extracellular] → gamma-CEHC-glucuronide [cytosol] + H2O [cytosol]
   Genes: GUSB

24. (No1) (HMR_6492No1)
   gamma-CEHC-glucuronide [cytosol] + H2O [cytosol] + 1.00644e-06 prot_P08236 [extracellular] → gamma-carboxyethyl-hydroxychroman [cytosol] + glucuronate [cytosol]
   Genes: GUSB

25. (arm) (arm_HMR_6490)
   gamma-carboxyethyl-hydroxychroman + UDP-glucuronate → pmet_HMR_6490  (cytosol)
   Genes: UGT2B15 or UGT2B17

Genes: CYP4F11, CYP4F22, ACAA1, HSD17B10, HADHA, ACOX3, ACOT7, ACOT8, ACOT2, ECHS1, SLC27A1, HSD17B4, HADHB, HADH, SLC27A2, SLC27A3, AASDH, ACOX1, ACSF2, SLC27A4, ACAA2, ACSF3, ACOT4, ACOT1, AMACR, DECR1, ECI1, ECI2, DECR2, UGT2B15, UGT2B17, GUSB